A KEGG organism pathway
Organism: Paracoccus aminophilus (Prokaryotes > Bacteria > Alphaproteobacteria > Paracoccus) (part 5 of 9)
Projected from a reference pathway through KEGG orthologs, so not all of it need apply to this organism.

## Reaction sequence 64
(9) L-Homocysteine <=> L-Methionine. 5-Methyltetrahydrofolate + L-Homocysteine <=> Tetrahydrofolate + L-Methionine (R00946, EC 2.1.1.13). Catalysed by 5-methyltetrahydrofolate--homocysteine methyltransferase: JCM7686_2047, JCM7686_2419. Alternatively: 5-Methyltetrahydropteroyltri-L-glutamate + L-Homocysteine <=> Tetrahydropteroyltri-L-glutamate + L-Methionine (R04405, EC 2.1.1.14). Catalysed by 5-methyltetrahydropteroyltriglutamate--homocysteine methyltransferase: JCM7686_1414.

## Reaction sequence 65 (genes listed for only part of it)
(1) L-Glutamate <=> L-Glutamyl-tRNA(Glu). tRNA(Glu) + L-Glutamate + ATP <=> L-Glutamyl-tRNA(Glu) + Diphosphate + AMP (R05578, EC 6.1.1.17). Catalysed by glutamyl-tRNA synthetase: JCM7686_2340, JCM7686_2948.
(2) L-Glutamyl-tRNA(Glu) <=> (S)-4-Amino-5-oxopentanoate. Reaction R04109. No gene is listed for this step.
(3) (S)-4-Amino-5-oxopentanoate <=> 5-Aminolevulinate. Reaction R02272. No gene is listed for this step.
(4) 5-Aminolevulinate <=> Porphobilinogen. 2 5-Aminolevulinate <=> Porphobilinogen + 2 H2O (R00036, EC 4.2.1.24). Catalysed by porphobilinogen synthase: JCM7686_2158.
(5) Porphobilinogen <=> Hydroxymethylbilane. Reaction R00084. No gene is listed for this step.
(6) Hydroxymethylbilane <=> Uroporphyrinogen III. Hydroxymethylbilane <=> Uroporphyrinogen III + H2O (R03165, EC 4.2.1.75). Catalysed by uroporphyrinogen-III synthase: JCM7686_0543.
(7) Uroporphyrinogen III <=> Coproporphyrinogen III. Uroporphyrinogen III <=> Coproporphyrinogen III + 4 CO2 (R03197, EC 4.1.1.37). Catalysed by uroporphyrinogen decarboxylase: JCM7686_2367.
(8) Coproporphyrinogen III <=> Protoporphyrinogen IX. Coproporphyrinogen III + Oxygen <=> Protoporphyrinogen IX + 2 CO2 + 2 H2O (R03220, EC 1.3.3.3). Catalysed by coproporphyrinogen III oxidase: JCM7686_1120. Alternatively: Coproporphyrinogen III + 2 S-Adenosyl-L-methionine <=> Protoporphyrinogen IX + 2 CO2 + 2 L-Methionine + 2 5'-Deoxyadenosine (R06895, EC 1.3.98.3). Catalysed by oxygen-independent coproporphyrinogen III oxidase: JCM7686_1105.
(9) Protoporphyrinogen IX <=> Protoporphyrin. Protoporphyrinogen IX + 3 Acceptor <=> Protoporphyrin + 3 Reduced acceptor (R12605, EC 1.3.99.-). Catalysed by protoporphyrinogen IX oxidase: JCM7686_0066.
(10) Protoporphyrin <=> Heme. Protoporphyrin + Fe2+ <=> Heme + 2 H+ (R00310, EC 4.98.1.1). Catalysed by protoporphyrin/coproporphyrin ferrochelatase: JCM7686_2986.

## Reaction sequence 66 (genes listed for only part of it)
(1) D-Glyceraldehyde 3-phosphate + Pyruvate <=> 1-Deoxy-D-xylulose 5-phosphate. Pyruvate + D-Glyceraldehyde 3-phosphate <=> 1-Deoxy-D-xylulose 5-phosphate + CO2 (R05636, EC 2.2.1.7). Catalysed by 1-deoxy-D-xylulose-5-phosphate synthase: JCM7686_0229.
(2) 1-Deoxy-D-xylulose 5-phosphate <=> 2-C-Methyl-D-erythritol 4-phosphate. 2-C-Methyl-D-erythritol 4-phosphate + NADP+ <=> 1-Deoxy-D-xylulose 5-phosphate + NADPH + H+ (R05688, EC 1.1.1.267). Catalysed by 1-deoxy-D-xylulose-5-phosphate reductoisomerase: JCM7686_1877.
(3) 2-C-Methyl-D-erythritol 4-phosphate <=> 4-(Cytidine 5'-diphospho)-2-C-methyl-D-erythritol. 2-C-Methyl-D-erythritol 4-phosphate + CTP <=> 4-(Cytidine 5'-diphospho)-2-C-methyl-D-erythritol + Diphosphate (R05633, EC 2.7.7.60). Catalysed by 2-C-methyl-D-erythritol 4-phosphate cytidylyltransferase / 2-C-methyl-D-erythritol 2,4-cyclodiphosphate synthase: JCM7686_1386.
(4) 4-(Cytidine 5'-diphospho)-2-C-methyl-D-erythritol <=> 2-Phospho-4-(cytidine 5'-diphospho)-2-C-methyl-D-erythritol. 4-(Cytidine 5'-diphospho)-2-C-methyl-D-erythritol + ATP <=> 2-Phospho-4-(cytidine 5'-diphospho)-2-C-methyl-D-erythritol + ADP (R05634, EC 2.7.1.148). Catalysed by 4-diphosphocytidyl-2-C-methyl-D-erythritol kinase: JCM7686_0249.
(5) 2-Phospho-4-(cytidine 5'-diphospho)-2-C-methyl-D-erythritol <=> 2-C-Methyl-D-erythritol 2,4-cyclodiphosphate. 2-Phospho-4-(cytidine 5'-diphospho)-2-C-methyl-D-erythritol <=> 2-C-Methyl-D-erythritol 2,4-cyclodiphosphate + CMP (R05637, EC 4.6.1.12). Catalysed by 2-C-methyl-D-erythritol 4-phosphate cytidylyltransferase / 2-C-methyl-D-erythritol 2,4-cyclodiphosphate synthase: JCM7686_1386.
(6) 2-C-Methyl-D-erythritol 2,4-cyclodiphosphate <=> 1-Hydroxy-2-methyl-2-butenyl 4-diphosphate. 2-C-Methyl-D-erythritol 2,4-cyclodiphosphate + 2 Reduced ferredoxin <=> 1-Hydroxy-2-methyl-2-butenyl 4-diphosphate + H2O + 2 Oxidized ferredoxin (R08689, EC 1.17.7.1). Catalysed by (E)-4-hydroxy-3-methylbut-2-enyl-diphosphate synthase: JCM7686_1343. Alternatively: 1-Hydroxy-2-methyl-2-butenyl 4-diphosphate + H2O + Oxidized flavodoxin <=> 2-C-Methyl-D-erythritol 2,4-cyclodiphosphate + Reduced flavodoxin (R10859, EC 1.17.7.3). Catalysed by (E)-4-hydroxy-3-methylbut-2-enyl-diphosphate synthase: JCM7686_1343.
(7) 1-Hydroxy-2-methyl-2-butenyl 4-diphosphate <=> Isopentenyl diphosphate. 1-Hydroxy-2-methyl-2-butenyl 4-diphosphate + 2 Reduced ferredoxin + 2 H+ <=> Isopentenyl diphosphate + 2 Oxidized ferredoxin + H2O (R05884, EC 1.17.7.4). Catalysed by 4-hydroxy-3-methylbut-2-en-1-yl diphosphate reductase: JCM7686_2374.
(8) Isopentenyl diphosphate <=> Dimethylallyl diphosphate. Reaction R01123. No gene is listed for this step.

## Reaction sequence 67 (genes listed for only part of it)
(1) Phenylacetic acid <=> Phenylacetyl-CoA. ATP + Phenylacetic acid + CoA <=> AMP + Diphosphate + Phenylacetyl-CoA (R02539, EC 6.2.1.30). Catalysed by phenylacetate-CoA ligase: JCM7686_1144.
(2) Phenylacetyl-CoA <=> 2-(1,2-Epoxy-1,2-dihydrophenyl)acetyl-CoA. Phenylacetyl-CoA + Oxygen + NADPH + H+ <=> 2-(1,2-Epoxy-1,2-dihydrophenyl)acetyl-CoA + H2O + NADP+ (R09838, EC 1.14.13.149). Catalysed by ring-1,2-phenylacetyl-CoA epoxidase subunit PaaA: JCM7686_1148, JCM7686_1153; ring-1,2-phenylacetyl-CoA epoxidase subunit PaaB: JCM7686_1152; ring-1,2-phenylacetyl-CoA epoxidase subunit PaaC: JCM7686_1151; ring-1,2-phenylacetyl-CoA epoxidase subunit PaaD: JCM7686_1150; ring-1,2-phenylacetyl-CoA epoxidase subunit PaaE: JCM7686_1149.
(3) 2-(1,2-Epoxy-1,2-dihydrophenyl)acetyl-CoA <=> 2-Oxepin-2(3H)-ylideneacetyl-CoA (R09837, EC 5.3.3.18). Catalysed by 2-(1,2-epoxy-1,2-dihydrophenyl)acetyl-CoA isomerase: JCM7686_1142, JCM7686_2103, JCM7686_2729.
(4) 2-Oxepin-2(3H)-ylideneacetyl-CoA <=> 3-Oxo-5,6-dehydrosuberyl-CoA semialdehyde. 2-Oxepin-2(3H)-ylideneacetyl-CoA + H2O <=> 3-Oxo-5,6-dehydrosuberyl-CoA semialdehyde (R09836, EC 3.3.2.12). Catalysed by oxepin-CoA hydrolase / 3-oxo-5,6-dehydrosuberyl-CoA semialdehyde dehydrogenase: JCM7686_1147.
(5) 3-Oxo-5,6-dehydrosuberyl-CoA semialdehyde <=> 3-Oxo-5,6-dehydrosuberyl-CoA. 3-Oxo-5,6-dehydrosuberyl-CoA semialdehyde + NADP+ + H2O <=> 3-Oxo-5,6-dehydrosuberyl-CoA + NADPH + H+ (R09820, EC 1.2.1.91). Catalysed by oxepin-CoA hydrolase / 3-oxo-5,6-dehydrosuberyl-CoA semialdehyde dehydrogenase: JCM7686_1147.
(6) 3-Oxo-5,6-dehydrosuberyl-CoA <=> 5-Carboxy-2-pentenoyl-CoA. 3-Oxo-5,6-dehydrosuberyl-CoA + CoA <=> 5-Carboxy-2-pentenoyl-CoA + Acetyl-CoA (R09839, EC 2.3.1.223). Catalysed by 2-(1,2-epoxy-1,2-dihydrophenyl)acetyl-CoA isomerase: JCM7686_1142, JCM7686_2103, JCM7686_2729.
(7) 5-Carboxy-2-pentenoyl-CoA <=> (3S)-3-Hydroxyadipyl-CoA. 5-Carboxy-2-pentenoyl-CoA + H2O <=> (3S)-3-Hydroxyadipyl-CoA (R06942, EC 4.2.1.17). Catalysed by 3-hydroxyacyl-CoA dehydrogenase / enoyl-CoA hydratase / 3-hydroxybutyryl-CoA epimerase: JCM7686_0626.
(8) (3S)-3-Hydroxyadipyl-CoA <=> 3-Oxoadipyl-CoA. (3S)-3-Hydroxyadipyl-CoA + NAD+ <=> 3-Oxoadipyl-CoA + NADH + H+ (R06941, EC 1.1.1.157, 1.1.1.35). Catalysed by 3-hydroxybutyryl-CoA dehydrogenase: JCM7686_0361; 3-hydroxyacyl-CoA dehydrogenase / enoyl-CoA hydratase / 3-hydroxybutyryl-CoA epimerase: JCM7686_0626.
(9) 3-Oxoadipyl-CoA <=> Succinyl-CoA. Reaction R00829. No gene is listed for this step.

## Reaction sequence 68 (genes listed for only part of it)
(1) L-Lysine <=> 5-Aminopentanamide. L-Lysine + Oxygen <=> 5-Aminopentanamide + CO2 + H2O (R00449, EC 1.13.12.2). Catalysed by lysine 2-monooxygenase: JCM7686_2738.
(2) 5-Aminopentanamide <=> 5-Aminopentanoate. Reaction R02273. No gene is listed for this step.
(3) 5-Aminopentanoate <=> 5-Oxopentanoate. 5-Aminopentanoate + 2-Oxoglutarate <=> 5-Oxopentanoate + L-Glutamate (R02274, EC 2.6.1.48). Catalysed by 4-aminobutyrate aminotransferase / (S)-3-amino-2-methylpropionate transaminase / 5-aminovalerate transaminase: JCM7686_3367.
(4) 5-Oxopentanoate <=> Glutarate. 5-Oxopentanoate + NAD+ + H2O <=> Glutarate + NADH + H+ (R02401, EC 1.2.1.20). Catalysed by succinate-semialdehyde dehydrogenase / glutarate-semialdehyde dehydrogenase: JCM7686_0425, JCM7686_0986, JCM7686_1400, JCM7686_pAMI4p147.
(5) Glutarate + 2-Oxoglutarate <=> (S)-2-Hydroxyglutarate + Succinate. Reaction R12216. No gene is listed for this step.
(6) (S)-2-Hydroxyglutarate <=> 2-Oxoglutarate. Reaction R12217. No gene is listed for this step.
(7) From the product of step 4: Glutarate <=> Glutaryl-CoA. Glutarate + Succinyl-CoA <=> Glutaryl-CoA + Succinate (R13035, EC 2.8.3.-). Catalysed by glutaryl-CoA transferase: JCM7686_3070.
(8) Glutaryl-CoA <=> Crotonoyl-CoA. Glutaryl-CoA + Electron-transferring flavoprotein <=> Crotonoyl-CoA + Reduced electron-transferring flavoprotein + CO2 (R02488, EC 1.3.8.6). Catalysed by glutaryl-CoA dehydrogenase: JCM7686_2705.
(9) Crotonoyl-CoA <=> (S)-3-Hydroxybutanoyl-CoA. Reaction R03026 (JCM7686_0664, JCM7686_0626), as in step 26 of reaction sequence 52.
(10) (S)-3-Hydroxybutanoyl-CoA <=> Acetoacetyl-CoA. Reaction R01975 (JCM7686_0626, JCM7686_1135), as in step 27 of reaction sequence 52.
(11) Acetoacetyl-CoA <=> Acetyl-CoA. Reaction R00238 (JCM7686_0317, JCM7686_0515, JCM7686_0627, JCM7686_pAMI5p171), as in step 1 of reaction sequence 2.

## Reaction sequence 69
(1) L-Glutamine <=> Carbamoyl phosphate. 2 ATP + L-Glutamine + HCO3- + H2O <=> 2 ADP + Orthophosphate + L-Glutamate + Carbamoyl phosphate (R00575, EC 6.3.5.5). Catalysed by carbamoyl-phosphate synthase large subunit: JCM7686_0901; carbamoyl-phosphate synthase small subunit: JCM7686_2425.
(2) Carbamoyl phosphate <=> N-Carbamoyl-L-aspartate. Carbamoyl phosphate + L-Aspartate <=> Orthophosphate + N-Carbamoyl-L-aspartate (R01397, EC 2.1.3.2). Catalysed by aspartate carbamoyltransferase catalytic subunit: JCM7686_0356.
(3) N-Carbamoyl-L-aspartate <=> (S)-Dihydroorotate. (S)-Dihydroorotate + H2O <=> N-Carbamoyl-L-aspartate (R01993, EC 3.5.2.3). Catalysed by dihydroorotase: JCM7686_0359, JCM7686_0708, JCM7686_pAMI1p022.
(4) (S)-Dihydroorotate <=> Orotate. (S)-Dihydroorotate + Quinone <=> Orotate + Hydroquinone (R01868, EC 1.3.5.2). Catalysed by dihydroorotate dehydrogenase: JCM7686_0610. Alternatively: (S)-Dihydroorotate + NAD+ <=> Orotate + H+ + NADH (R01869, EC 1.3.1.14). Catalysed by dihydroorotate dehydrogenase (NAD+) catalytic subunit: JCM7686_1404.
(5) Orotate + 5-Phospho-alpha-D-ribose 1-diphosphate <=> Orotidine 5'-phosphate. Orotidine 5'-phosphate + Diphosphate <=> Orotate + 5-Phospho-alpha-D-ribose 1-diphosphate (R01870, EC 2.4.2.10). Catalysed by orotate phosphoribosyltransferase: JCM7686_0707.
(6) Orotidine 5'-phosphate <=> UMP. Orotidine 5'-phosphate <=> UMP + CO2 (R00965, EC 4.1.1.23). Catalysed by orotidine-5'-phosphate decarboxylase: JCM7686_0137.

## Reaction sequence 70 (genes listed for only part of it)
(1) L-Tryptophan <=> L-Formylkynurenine. L-Tryptophan + Oxygen <=> L-Formylkynurenine (R00678, EC 1.13.11.11). Catalysed by tryptophan 2,3-dioxygenase: JCM7686_pAMI5p264.
(2) L-Formylkynurenine <=> L-Kynurenine. L-Formylkynurenine + H2O <=> Formate + L-Kynurenine (R01959, EC 3.5.1.9). Catalysed by arylformamidase: JCM7686_pAMI5p263.
(3) L-Kynurenine <=> 3-Hydroxy-L-kynurenine. Reaction R01960. No gene is listed for this step.
(4) 3-Hydroxy-L-kynurenine <=> 3-Hydroxyanthranilate. 3-Hydroxy-L-kynurenine + H2O <=> 3-Hydroxyanthranilate + L-Alanine (R02668, EC 3.7.1.3). Catalysed by kynureninase: JCM7686_0332, JCM7686_pAMI4p046.
(5) 3-Hydroxyanthranilate <=> 2-Amino-3-carboxymuconate semialdehyde. Reaction R02665. No gene is listed for this step.
(6) 2-Amino-3-carboxymuconate semialdehyde <=> Quinolinate. Quinolinate + H2O <=> 2-Amino-3-carboxymuconate semialdehyde (R04293). Non-enzymatic.
(7) Quinolinate <=> Nicotinate D-ribonucleotide. Reaction R03348 (JCM7686_pAMI5p137), as in step 3 of reaction sequence 25.
(8) Nicotinate D-ribonucleotide <=> Deamino-NAD+. Reaction R03005 (JCM7686_2273), as in step 4 of reaction sequence 25.
(9) Deamino-NAD+ <=> NAD+. Reaction R00189 (JCM7686_3110), as in step 5 of reaction sequence 25.

## Reaction sequence 71 (genes listed for only part of it)
(1) Chorismate <=> 4-Hydroxybenzoate. Reaction R01302. No gene is listed for this step.
(2) 4-Hydroxybenzoate + all-trans-Polyprenyl diphosphate <=> 4-Hydroxy-3-polyprenylbenzoate. all-trans-Polyprenyl diphosphate + 4-Hydroxybenzoate <=> 4-Hydroxy-3-polyprenylbenzoate + Diphosphate (R05000, EC 2.5.1.39). Catalysed by 4-hydroxybenzoate polyprenyltransferase: JCM7686_0432.
(3) 4-Hydroxy-3-polyprenylbenzoate <=> 2-Polyprenylphenol. Reaction R04985. No gene is listed for this step.
(4) 2-Polyprenylphenol <=> 2-Polyprenyl-6-hydroxyphenol. Reaction R08768. No gene is listed for this step.
(5) 2-Polyprenyl-6-hydroxyphenol <=> 2-Polyprenyl-6-methoxyphenol. 2-Polyprenyl-6-hydroxyphenol + S-Adenosyl-L-methionine <=> 2-Polyprenyl-6-methoxyphenol + S-Adenosyl-L-homocysteine (R08769, EC 2.1.1.222). Catalysed by 2-polyprenyl-6-hydroxyphenyl methylase / 3-demethylubiquinone-9 3-methyltransferase: JCM7686_2992.
(6) 2-Polyprenyl-6-methoxyphenol <=> 2-Methoxy-6-all-trans-polyprenyl-1,4-benzoquinol. 2-Polyprenyl-6-methoxyphenol + Oxygen <=> 2-Methoxy-6-all-trans-polyprenyl-1,4-benzoquinol + H2O (R12658, EC 1.14.13.-). Catalysed by 2-octaprenyl-6-methoxyphenol hydroxylase: JCM7686_0310, JCM7686_2059.
(7) 2-Methoxy-6-all-trans-polyprenyl-1,4-benzoquinol <=> 5-Methoxy-2-methyl-3-(all-trans-polyprenyl)benzene-1,4-diol. S-Adenosyl-L-methionine + 2-Methoxy-6-all-trans-polyprenyl-1,4-benzoquinol <=> S-Adenosyl-L-homocysteine + 5-Methoxy-2-methyl-3-(all-trans-polyprenyl)benzene-1,4-diol (R09737, EC 2.1.1.201). Catalysed by demethylmenaquinone methyltransferase / 2-methoxy-6-polyprenyl-1,4-benzoquinol methylase: JCM7686_0665.
(8) 5-Methoxy-2-methyl-3-(all-trans-polyprenyl)benzene-1,4-diol <=> 3-Demethylubiquinol. Reaction R12067. No gene is listed for this step.
(9) 3-Demethylubiquinol <=> Ubiquinol. S-Adenosyl-L-methionine + 3-Demethylubiquinol <=> S-Adenosyl-L-homocysteine + Ubiquinol (R12657, EC 2.1.1.64). Catalysed by 2-polyprenyl-6-hydroxyphenyl methylase / 3-demethylubiquinone-9 3-methyltransferase: JCM7686_2992.

## Reaction sequence 72 (genes listed for only part of it)
(1) D-Erythrose 4-phosphate <=> 4-Phospho-D-erythronate. Reaction R01825. No gene is listed for this step.
(2) 4-Phospho-D-erythronate <=> 2-Oxo-3-hydroxy-4-phosphobutanoate. Reaction R04210. No gene is listed for this step.
(3) 2-Oxo-3-hydroxy-4-phosphobutanoate <=> O-Phospho-4-hydroxy-L-threonine. O-Phospho-4-hydroxy-L-threonine + 2-Oxoglutarate <=> 2-Oxo-3-hydroxy-4-phosphobutanoate + L-Glutamate (R05085, EC 2.6.1.52). Catalysed by phosphoserine aminotransferase: JCM7686_3156.
(4) O-Phospho-4-hydroxy-L-threonine <=> 2-Amino-3-oxo-4-phosphonooxybutyrate. O-Phospho-4-hydroxy-L-threonine + NAD+ <=> 2-Amino-3-oxo-4-phosphonooxybutyrate + NADH + H+ (R05681, EC 1.1.1.262). Catalysed by 4-hydroxythreonine-4-phosphate dehydrogenase: JCM7686_0731.
(5) 2-Amino-3-oxo-4-phosphonooxybutyrate <=> 3-Amino-2-oxopropyl phosphate. 2-Amino-3-oxo-4-phosphonooxybutyrate <=> 3-Amino-2-oxopropyl phosphate + CO2 (R07406, EC 1.1.1.262). Catalysed by 4-hydroxythreonine-4-phosphate dehydrogenase: JCM7686_0731.
(6) 3-Amino-2-oxopropyl phosphate <=> Pyridoxine phosphate. 3-Amino-2-oxopropyl phosphate + 1-Deoxy-D-xylulose 5-phosphate <=> Pyridoxine phosphate + Orthophosphate + 2 H2O (R05838, EC 2.6.99.2). Catalysed by pyridoxine 5-phosphate synthase: JCM7686_0248.
(7) Pyridoxine phosphate <=> Pyridoxal phosphate. Pyridoxine phosphate + Oxygen <=> Hydrogen peroxide + Pyridoxal phosphate (R00278, EC 1.4.3.5). Catalysed by pyridoxamine 5'-phosphate oxidase: JCM7686_0768.

## Reaction sequence 73 (genes listed for only part of it)
(1) Betaine <=> N,N-Dimethylglycine. Reaction R13016. No gene is listed for this step.
(2) N,N-Dimethylglycine <=> Sarcosine. N,N-Dimethylglycine + Tetrahydrofolate + Electron-transferring flavoprotein <=> Sarcosine + 5,10-Methylenetetrahydrofolate + Reduced electron-transferring flavoprotein (R01565, EC 1.5.8.4). Catalysed by dimethylglycine dehydrogenase: JCM7686_0185.
(3) Sarcosine <=> Glycine. Sarcosine + H2O + Oxygen <=> Glycine + Formaldehyde + Hydrogen peroxide (R00610, EC 1.5.3.1). Catalysed by sarcosine oxidase, subunit alpha: JCM7686_2689; sarcosine oxidase, subunit beta: JCM7686_2692; sarcosine oxidase, subunit delta: JCM7686_2690; sarcosine oxidase, subunit gamma: JCM7686_2688. Alternatively: Sarcosine + Tetrahydrofolate + Oxygen <=> Glycine + 5,10-Methylenetetrahydrofolate + Hydrogen peroxide (R12967, EC 1.5.3.24). Catalysed by sarcosine oxidase, subunit alpha: JCM7686_2689; sarcosine oxidase, subunit beta: JCM7686_2692; sarcosine oxidase, subunit delta: JCM7686_2690; sarcosine oxidase, subunit gamma: JCM7686_2688.
(4) Glycine <=> L-Serine. Reaction R00945 (JCM7686_1666, JCM7686_2770, JCM7686_2900, JCM7686_pAMI5p249), as in step 1 of reaction sequence 30.
(5) L-Serine <=> Pyruvate. L-Serine <=> Pyruvate + Ammonia (R00220, EC 4.3.1.17, 4.3.1.19). Catalysed by L-serine dehydratase: JCM7686_0573; threonine dehydratase: JCM7686_1648, JCM7686_2701.

## Reaction sequence 74 (genes listed for only part of it)
(1) L-Glutamate <=> 4-Aminobutanoate. Reaction R00261. No gene is listed for this step.
(2) 4-Aminobutanoate <=> Succinate semialdehyde. 4-Aminobutanoate + 2-Oxoglutarate <=> Succinate semialdehyde + L-Glutamate (R01648, EC 2.6.1.19). Catalysed by 4-aminobutyrate aminotransferase / (S)-3-amino-2-methylpropionate transaminase / 5-aminovalerate transaminase: JCM7686_3367. Alternatively: 4-Aminobutanoate + Pyruvate <=> Succinate semialdehyde + L-Alanine (R10178, EC 2.6.1.96). Catalysed by 4-aminobutyrate---pyruvate transaminase: JCM7686_1171, JCM7686_1757, JCM7686_2098.
(3) Succinate semialdehyde <=> Succinate. Succinate semialdehyde + NAD+ + H2O <=> Succinate + NADH + H+ (R00713, EC 1.2.1.16). Catalysed by succinate-semialdehyde dehydrogenase / glutarate-semialdehyde dehydrogenase: JCM7686_0425, JCM7686_0986, JCM7686_1400, JCM7686_pAMI4p147. Alternatively: Succinate semialdehyde + NADP+ + H2O <=> Succinate + NADPH + H+ (R00714, EC 1.2.1.16, 1.2.1.79). Catalysed by succinate-semialdehyde dehydrogenase / glutarate-semialdehyde dehydrogenase: JCM7686_0425, JCM7686_0986, JCM7686_1400, JCM7686_pAMI4p147.

## Reaction sequence 75 (genes listed for only part of it)
(1) L-Valine <=> 3-Methyl-2-oxobutanoic acid. Reaction R01214 (JCM7686_3005), as in step 5 of reaction sequence 5.
(2) 3-Methyl-2-oxobutanoic acid <=> 2-Dehydropantoate. 5,10-Methylenetetrahydrofolate + 3-Methyl-2-oxobutanoic acid + H2O <=> Tetrahydrofolate + 2-Dehydropantoate (R01226, EC 2.1.2.11). Catalysed by 3-methyl-2-oxobutanoate hydroxymethyltransferase: JCM7686_pAMI5p138.
(3) 2-Dehydropantoate <=> (R)-Pantoate. (R)-Pantoate + NADP+ <=> 2-Dehydropantoate + NADPH + H+ (R02472, EC 1.1.1.169). Catalysed by 2-dehydropantoate 2-reductase: JCM7686_pAMI4p073.
(4) New starting compound: L-Aspartate <=> beta-Alanine. Reaction R00489. No gene is listed for this step.
(5) (R)-Pantoate + beta-Alanine <=> Pantothenate. ATP + (R)-Pantoate + beta-Alanine <=> AMP + Diphosphate + Pantothenate (R02473, EC 6.3.2.1). Catalysed by pantoate--beta-alanine ligase: JCM7686_pAMI5p139.

## Reaction sequence 76
(1) Sulfate <=> Adenylyl sulfate. ATP + Sulfate <=> Diphosphate + Adenylyl sulfate (R00529, EC 2.7.7.4). Catalysed by bifunctional enzyme CysN/CysC: JCM7686_pAMI6p040; sulfate adenylyltransferase subunit 2: JCM7686_pAMI6p039.
(2) Adenylyl sulfate <=> 3'-Phosphoadenylyl sulfate. ATP + Adenylyl sulfate <=> ADP + 3'-Phosphoadenylyl sulfate (R00509, EC 2.7.1.25). Catalysed by bifunctional enzyme CysN/CysC: JCM7686_pAMI6p040.
(3) 3'-Phosphoadenylyl sulfate <=> Sulfite. Thioredoxin + 3'-Phosphoadenylyl sulfate <=> Thioredoxin disulfide + Sulfite + Adenosine 3',5'-bisphosphate (R02021, EC 1.8.4.8). Catalysed by phosphoadenosine phosphosulfate reductase: JCM7686_0466.
(4) Sulfite <=> Hydrogen sulfide. Hydrogen sulfide + 3 NADP+ + 3 H2O <=> Sulfite + 3 NADPH + 3 H+ (R00858, EC 1.8.1.2). Catalysed by sulfite reductase (NADPH) hemoprotein beta-component: JCM7686_0465.

## Reaction sequence 77 (genes listed for only part of it)
(1) D-Galactonate <=> 2-Dehydro-3-deoxy-D-galactonate. Reaction R03033. No gene is listed for this step.
(2) 2-Dehydro-3-deoxy-D-galactonate <=> 2-Dehydro-3-deoxy-6-phospho-D-galactonate. ATP + 2-Dehydro-3-deoxy-D-galactonate <=> ADP + 2-Dehydro-3-deoxy-6-phospho-D-galactonate (R03387, EC 2.7.1.58). Catalysed by 2-dehydro-3-deoxygalactonokinase: JCM7686_pAMI4p157.
(3) 2-Dehydro-3-deoxy-6-phospho-D-galactonate <=> D-Glyceraldehyde 3-phosphate. 2-Dehydro-3-deoxy-6-phospho-D-galactonate <=> Pyruvate + D-Glyceraldehyde 3-phosphate (R01064, EC 4.1.2.21). Catalysed by 2-dehydro-3-deoxyphosphogalactonate aldolase: JCM7686_pAMI4p158.
(4) D-Glyceraldehyde 3-phosphate <=> 3-Phospho-D-glyceroyl phosphate. Reaction R01061 (JCM7686_0710), as in step 5 of reaction sequence 13.
(5) 3-Phospho-D-glyceroyl phosphate <=> 3-Phospho-D-glycerate. Reaction R01512 (JCM7686_0857), as in step 4 of reaction sequence 13.

## Reaction sequence 78
(1) Chorismate <=> Prephenate (R01715, EC 5.4.99.5). Catalysed by chorismate mutase: JCM7686_1041.
(2) Prephenate <=> Phenylpyruvate. Prephenate <=> Phenylpyruvate + H2O + CO2 (R01373, EC 4.2.1.51). Catalysed by prephenate dehydratase: JCM7686_2176.
(3) Phenylpyruvate <=> L-Phenylalanine. L-Phenylalanine + 2-Oxoglutarate <=> Phenylpyruvate + L-Glutamate (R00694, EC 2.6.1.1, 2.6.1.9). Catalysed by aspartate aminotransferase: JCM7686_2882, JCM7686_pAMI1p067, JCM7686_pAMI1p068; aspartate aminotransferase: JCM7686_0435; histidinol-phosphate aminotransferase: JCM7686_0461, JCM7686_0961.

## Reaction sequence 79
(1) Chorismate <=> Prephenate. Reaction R01715 (JCM7686_1041), as in step 1 of reaction sequence 78.
(2) Prephenate <=> 3-(4-Hydroxyphenyl)pyruvate. Prephenate + NAD+ <=> 3-(4-Hydroxyphenyl)pyruvate + CO2 + NADH + H+ (R01728, EC 1.3.1.12). Catalysed by cyclohexadieny/prephenate dehydrogenase: JCM7686_0962; prephenate dehydrogenase: JCM7686_0612.
(3) 3-(4-Hydroxyphenyl)pyruvate <=> L-Tyrosine. L-Tyrosine + 2-Oxoglutarate <=> 3-(4-Hydroxyphenyl)pyruvate + L-Glutamate (R00734, EC 2.6.1.1, 2.6.1.9). Catalysed by aspartate aminotransferase: JCM7686_2882, JCM7686_pAMI1p067, JCM7686_pAMI1p068; aspartate aminotransferase: JCM7686_0435; histidinol-phosphate aminotransferase: JCM7686_0461, JCM7686_0961.

## Reaction sequence 80 (genes listed for only part of it)
(1) L-Methionine <=> S-Adenosyl-L-methionine. Orthophosphate + Diphosphate + S-Adenosyl-L-methionine <=> ATP + L-Methionine + H2O (R00177, EC 2.5.1.6). Catalysed by S-adenosylmethionine synthetase: JCM7686_1082.
(2) S-Adenosyl-L-methionine <=> S-Adenosyl-L-homocysteine. S-Adenosyl-L-methionine + DNA cytosine <=> S-Adenosyl-L-homocysteine + 5-Methylcytosine in DNA (R04858, EC 2.1.1.37). Catalysed by DNA (cytosine-5)-methyltransferase 1: JCM7686_0772, JCM7686_2655.
(3) S-Adenosyl-L-homocysteine <=> L-Homocysteine. S-Adenosyl-L-homocysteine + H2O <=> Adenosine + L-Homocysteine (R00192, EC 3.13.2.1). Catalysed by adenosylhomocysteinase: JCM7686_pAMI5p232.
(4) L-Serine + L-Homocysteine <=> L-Cystathionine. Reaction R01290. No gene is listed for this step.

## Reaction sequence 81 (genes listed for only part of it)
(1) D-Ribulose 5-phosphate <=> D-Arabinose 5-phosphate. D-Arabinose 5-phosphate <=> D-Ribulose 5-phosphate (R01530, EC 5.3.1.13). Catalysed by arabinose-5-phosphate isomerase: JCM7686_3012.
(2) D-Arabinose 5-phosphate <=> 3-Deoxy-D-manno-octulosonate 8-phosphate. 3-Deoxy-D-manno-octulosonate 8-phosphate + Orthophosphate <=> Phosphoenolpyruvate + D-Arabinose 5-phosphate + H2O (R03254, EC 2.5.1.55). Catalysed by 2-dehydro-3-deoxyphosphooctonate aldolase (KDO 8-P synthase): JCM7686_1486.
(3) 3-Deoxy-D-manno-octulosonate 8-phosphate <=> 3-Deoxy-D-manno-octulosonate. Reaction R03350. No gene is listed for this step.
(4) 3-Deoxy-D-manno-octulosonate <=> CMP-3-deoxy-D-manno-octulosonate. CTP + 3-Deoxy-D-manno-octulosonate <=> Diphosphate + CMP-3-deoxy-D-manno-octulosonate (R03351, EC 2.7.7.38). Catalysed by 3-deoxy-manno-octulosonate cytidylyltransferase (CMP-KDO synthetase): JCM7686_3033.

## Reaction sequence 82 (genes listed for only part of it)
(1) Pyruvate <=> (R)-2-Methylmalate. Reaction R07399. No gene is listed for this step.
(2) (R)-2-Methylmalate <=> 2-Methylmaleate. (R)-2-Methylmalate <=> 2-Methylmaleate + H2O (R03896, EC 4.2.1.35). Catalysed by 3-isopropylmalate/(R)-2-methylmalate dehydratase large subunit: JCM7686_0373; 3-isopropylmalate/(R)-2-methylmalate dehydratase small subunit: JCM7686_0371.
(3) 2-Methylmaleate <=> D-erythro-3-Methylmalate. 2-Methylmaleate + H2O <=> D-erythro-3-Methylmalate (R03898, EC 4.2.1.35). Catalysed by 3-isopropylmalate/(R)-2-methylmalate dehydratase large subunit: JCM7686_0373; 3-isopropylmalate/(R)-2-methylmalate dehydratase small subunit: JCM7686_0371.
(4) D-erythro-3-Methylmalate <=> 2-Oxobutanoate. 2-Oxobutanoate + CO2 + NADH + H+ <=> D-erythro-3-Methylmalate + NAD+ (R00994, EC 1.1.1.85). Catalysed by 3-isopropylmalate dehydrogenase: JCM7686_0267.

## Reaction sequence 83 (genes listed for only part of it)
(1) Hydroxyproline <=> cis-4-Hydroxy-D-proline (R03296, EC 5.1.1.8). Catalysed by 4-hydroxyproline epimerase: JCM7686_pAMI5p193.
(2) cis-4-Hydroxy-D-proline <=> 1-Pyrroline-4-hydroxy-2-carboxylate. Reaction R11428. No gene is listed for this step.
(3) 1-Pyrroline-4-hydroxy-2-carboxylate <=> 2,5-Dioxopentanoate. 1-Pyrroline-4-hydroxy-2-carboxylate + H2O <=> 2,5-Dioxopentanoate + Ammonia (R02280, EC 3.5.4.22). Catalysed by 1-pyrroline-4-hydroxy-2-carboxylate deaminase: JCM7686_pAMI4p143, JCM7686_pAMI5p165.
(4) 2,5-Dioxopentanoate <=> 2-Oxoglutarate. 2,5-Dioxopentanoate + NADP+ + H2O <=> 2-Oxoglutarate + NADPH + H+ (R00264, EC 1.2.1.26, 1.2.1.3). Catalysed by aldehyde dehydrogenase (NAD+): JCM7686_1061, JCM7686_1762, JCM7686_1806, JCM7686_3319, JCM7686_3330, JCM7686_pAMI1p045, JCM7686_pAMI6p027; 2,5-dioxopentanoate dehydrogenase: JCM7686_0117.

## Reaction sequence 84 (genes listed for only part of it)
(1) 5-(2-Hydroxyethyl)-4-methylthiazole <=> 4-Methyl-5-(2-phosphooxyethyl)thiazole. Reaction R04448. No gene is listed for this step.
(2) New starting compound: 4-Amino-5-hydroxymethyl-2-methylpyrimidine <=> 4-Amino-2-methyl-5-(phosphooxymethyl)pyrimidine. ATP + 4-Amino-5-hydroxymethyl-2-methylpyrimidine <=> ADP + 4-Amino-2-methyl-5-(phosphooxymethyl)pyrimidine (R03471, EC 2.7.1.49). Catalysed by hydroxymethylpyrimidine/phosphomethylpyrimidine kinase: JCM7686_0114.
(3) 4-Amino-2-methyl-5-(phosphooxymethyl)pyrimidine <=> 4-Amino-5-hydroxymethyl-2-methylpyrimidine diphosphate. ATP + 4-Amino-2-methyl-5-(phosphooxymethyl)pyrimidine <=> ADP + 4-Amino-5-hydroxymethyl-2-methylpyrimidine diphosphate (R04509, EC 2.7.4.7). Catalysed by hydroxymethylpyrimidine/phosphomethylpyrimidine kinase: JCM7686_0114.
(4) 4-Amino-5-hydroxymethyl-2-methylpyrimidine diphosphate + 4-Methyl-5-(2-phosphooxyethyl)thiazole <=> Thiamin monophosphate. 4-Amino-5-hydroxymethyl-2-methylpyrimidine diphosphate + 4-Methyl-5-(2-phosphooxyethyl)thiazole <=> Diphosphate + Thiamin monophosphate (R03223, EC 2.5.1.3). Catalysed by thiamine-phosphate pyrophosphorylase: JCM7686_0110, JCM7686_1894.

## Reaction sequence 85 (genes listed for only part of it)
(1) 1,6-Anhydro-N-acetyl-beta-muramate <=> N-Acetylmuramic acid 6-phosphate. ATP + 1,6-Anhydro-N-acetyl-beta-muramate + H2O <=> ADP + N-Acetylmuramic acid 6-phosphate (R12755, EC 2.7.1.170). Catalysed by anhydro-N-acetylmuramic acid kinase: JCM7686_0861.
(2) N-Acetylmuramic acid 6-phosphate <=> N-Acetylmuramate. Reaction R11785. No gene is listed for this step.
(3) N-Acetylmuramate <=> N-Acetylmuramic acid alpha-1-phosphate. N-Acetylmuramate + ATP <=> N-Acetylmuramic acid alpha-1-phosphate + ADP (R11024, EC 2.7.1.221). Catalysed by N-acetylmuramate 1-kinase: JCM7686_3442.
(4) N-Acetylmuramic acid alpha-1-phosphate <=> UDP-N-acetylmuramate. N-Acetylmuramic acid alpha-1-phosphate + UTP <=> UDP-N-acetylmuramate + Diphosphate (R11025, EC 2.7.7.99). Catalysed by N-acetyl-alpha-D-muramate 1-phosphate uridylyltransferase: JCM7686_3441.

The pathway described above: Metabolic pathways - Paracoccus aminophilus
KEGG pathway pami01100
